Pathway: Biosynthesis of various plant secondary metabolites - Synechococcus sp. NIES-970
KEGG pathway synn00999
Organism: Synechococcus sp. NIES-970 (Prokaryotes > Bacteria > Cyanobacteriota > Picosynechococcus)
Genes are placed on KEGG's reference pathway by orthology. The organism may not use every step.
Only part of this genome's gene assignments is listed here.
Class: Metabolism > Biosynthesis of other secondary metabolites

[Reactions]
* L-Methionine => S-Adenosyl-L-methionine. Orthophosphate + Diphosphate + S-Adenosyl-L-methionine <=> ATP + L-Methionine + H2O (R00177, EC 2.5.1.6). Catalysed by S-adenosylmethionine synthetase: metK (NIES970_19140).
* cis-beta-D-Glucosyl-2-hydroxycinnamate => cis-2-Hydroxycinnamate. cis-beta-D-Glucosyl-2-hydroxycinnamate + H2O <=> cis-2-Hydroxycinnamate + D-Glucose (R04998, EC 3.2.1.21). Catalysed by beta-glucosidase: NIES970_03670.
